Path2Models BMID000000141592: Arachidonic acid metabolism
Organism: Ramlibacter tataouinensis (strain ATCC BAA-407 / DSM 14655 / LMG 21543 / TTB310)
4 reactions and 8 genes.
The model assigns no subsystems; reactions are grouped by the KEGG pathway of their KEGG reaction, so a group may be only a fragment of its pathway. Arrows are two-way because the pipeline did not curate directions.

reaction | equation | compartment | EC | gene rule | PMID
Glutathione: 15-HPETE oxidoreductase | 15(S)-HPETE(1-) + 2 glutathione ⇌ glutathione disulfide(2-) + H2O + 15(S)-HETE(1-) | intracellular | 1.11.1.9 | Rta_01585 or Rta_37160 | -
Glutathione: 5-HPETE oxidoreductase | 2 glutathione + 5(S)-HPTE ⇌ glutathione disulfide(2-) + H2O + 5-hydroxy-6E,8Z,11Z,14Z-icosatetraenoate | intracellular | 1.11.1.9 | Rta_01585 or Rta_37160 | -
Phosphatidylcholine 2-acylhydrolase | arachidonate + 1-acylglycerophosphocholine ⇌ a 1,2-diacyl-sn-glycero-3-phosphocholine + H2O | intracellular | 3.1.1.4 | Rta_04060 | -
(5-Glutamyl)-peptide:amino-acid 5-glutamyltransferase | H(+) + an L-amino acid + leukotriene C4 ⇌ 5-L-glutamyl amino acid + leukotriene D4 | intracellular | 2.3.2.2 | Rta_04610 or Rta_16680 or Rta_20280 or Rta_24680 or MetaCyc_GHCU_474_MONOMER | -